# Steroid biosynthesis - Nostoc sp. NIES-3756
KEGG pathway non00100
Organism: Nostoc sp. NIES-3756 (Prokaryotes > Bacteria > Cyanobacteriota > Nostoc)
Derived from the reference map by orthology, which does not show that the pathway is active here.
Class: Metabolism > Lipid metabolism

Reactions
* trans,trans-Farnesyl diphosphate => Presqualene diphosphate. 2 trans,trans-Farnesyl diphosphate <=> Diphosphate + Presqualene diphosphate (R00702, EC 2.5.1.21). Catalysed by farnesyl-diphosphate farnesyltransferase: NOS3756_49790.
* Presqualene diphosphate => Squalene. Presqualene diphosphate + NADPH + H+ <=> Diphosphate + Squalene + NADP+ (R02872, EC 2.5.1.21). Catalysed by farnesyl-diphosphate farnesyltransferase: NOS3756_49790.
